Pentose and glucuronate interconversions in an organism or community that the file does not name
Subsystem of M_xanthus_V5_efflux_P_E_coli_1-3 (BondonMickael/M_xanthus-E_coli-Predation), a genome-scale metabolic model of an organism or community that the file does not name. It holds 4 reactions and 4 genes.
The model file names no subsystems; reactions are grouped by the subsystem or pathway that their identifiers have in BiGG, VMH, KEGG or MetaCyc, so a group may be only a fragment of its pathway.

1. UTP:alpha-D-glucose-1-phosphate uridylyltransferase (rxn00213_c), EC 2.7.7.9
   Glucose-1-phosphate + H+ + UTP -> PPi + UDP-glucose  (cytosol)
   Genes: MXAN_1425

2. UDP-glucose:NAD+ 6-oxidoreductase [c] (rxn00211_c), EC 1.1.1.22
   H2O + 2 NAD + UDP-glucose <-> 3 H+ + 2 NADH + UDPglucuronate  (cytosol)
   Genes: MXAN_1048

3. 2,5-dioxopentanoate:NADP+ 5-oxidoreductase (rxn00196_c), EC 1.2.1.3, 1.2.1.26
   2,5-Dioxopentanoate + H2O + NADP -> 2-Oxoglutarate + 2 H+ + NADPH  (cytosol)
   Genes: MXAN_6204

4. D-Xylonolactone lactonohydrolase (rxn01751_c), EC 3.1.1.68
   D-Xylonolactone + H2O -> D-Xylonate + H+  (cytosol)
   Genes: MXAN_3250

Genes: MXAN_1048, MXAN_1425, MXAN_6204, MXAN_3250